model (coltonlloyd/OptAux): Inorganic Ion Transport and Metabolism
Organism: Escherichia coli str. K-12 substr. MG1655
112 reactions and 82 genes.

- H+ [extracellular space] + Silver [cytosol] -> Silver [extracellular space] + H+ [cytosol]. Silver transport out via proton antiport, encoded by cusC and cusF and cusB and cusA.
- 2 Aerobactin + FADH2 -> 2 Fe2+ + 2 Aerobactin minus Fe3 + 2 H+ + FAD in the cytosol. Aerobactin reductase, no gene assigned.
- H+ [periplasm] + Aerobactin minus Fe3 [cytosol] -> H+ [cytosol] + Aerobactin minus Fe3 [periplasm]. Aerobactin secretion (to periplasm), no gene assigned.
- Fe2+ [cytosol] + H+ [periplasm] -> Fe2+ [periplasm] + H+ [cytosol]. Iron (Fe+2) transport out via proton antiport (periplasm), encoded by fieF.
- H2O [cytosol] + Fe2+ [periplasm] + ATP [cytosol] -> Fe2+ [cytosol] + H+ [cytosol] + ADP [cytosol] + Phosphate [cytosol]. Iron (II) transport via ABC system (periplasm), encoded by feoB.
- Fe2+ [periplasm] + H+ [periplasm] -> Fe2+ [cytosol] + H+ [cytosol]. Iron (II) transport in via proton symport (periplasm), encoded by mntH.
- Fe2+ [periplasm] -> Fe2+ [cytosol]. Iron (+2) transport in via permease (no H+), encoded by zupT.
- 4 Fe2+ + O2 + 4 H+ -> 2 H2O + 4 Fe3+ in the periplasm. Ferroxidase (EC 1.16.3.1), encoded by cueO.
- H2O [cytosol] + ATP [cytosol] + Fe3+ [periplasm] -> Fe3+ [cytosol] + H+ [cytosol] + ADP [cytosol] + Phosphate [cytosol]. Iron (III) transport via ABC system (periplasm to cytoplasm) (EC 3.6.3.30), no gene assigned.
- 2 Aerobactin + Reduced FMN -> 2 Fe2+ + 2 Aerobactin minus Fe3 + FMN + 2 H+ in the cytosol. Aerobactin reductase, no gene assigned.
- Reduced riboflavin + 2 Aerobactin -> 2 Fe2+ + 2 Aerobactin minus Fe3 + 2 H+ + Riboflavin in the cytosol. Aerobactin reductase, no gene assigned.
- Aerobactin minus Fe3 + Fe3+ -> Aerobactin in the extracellular space. Aerobactin Fe-loading reaction (spontaneous), spontaneous (no gene).
- H+ [periplasm] + Calcium [cytosol] -> H+ [cytosol] + Calcium [periplasm]. Calcium (Ca+2) transport out via proton antiport (periplasm), encoded by chaA.
- Sodium [periplasm] + Calcium [cytosol] <-> Sodium [cytosol] + Calcium [periplasm]. Calcium / sodium antiporter (1:1), encoded by yrbG.
- 2 Chloride [periplasm] + H+ [cytosol] -> H+ [periplasm] + 2 Chloride [cytosol]. Chloride transport out via proton antiport (2:1) (periplasm), encoded by clcA or clcB.
- 2 Coprogen + FADH2 -> 2 Fe2+ + 2 H+ + 2 Coprogen unloaded (no Fe(III)) + FAD in the cytosol. Coprogen(Fe(III)) reductase, no gene assigned.
- Coprogen unloaded (no Fe(III)) [cytosol] + H+ [periplasm] -> Coprogen unloaded (no Fe(III)) [periplasm] + H+ [cytosol]. Coprogen unloaded secretion, no gene assigned.
- Coprogen unloaded (no Fe(III)) [periplasm] + H+ [periplasm] -> H+ [cytosol] + Coprogen unloaded (no Fe(III)) [extracellular space]. Coprogen unloaded secretion (extracellular), no gene assigned.
- Coprogen unloaded (no Fe(III)) + Fe3+ -> Coprogen in the extracellular space. Coprogen Fe-loading reaction (spontaneaous), spontaneous (no gene).
- 2 Coprogen + Reduced FMN -> 2 Fe2+ + FMN + 2 H+ + 2 Coprogen unloaded (no Fe(III)) in the cytosol. Coprogen(Fe(III)) reductase, no gene assigned.
- Reduced riboflavin + 2 Coprogen -> 2 Fe2+ + 2 H+ + 2 Coprogen unloaded (no Fe(III)) + Riboflavin in the cytosol. Coprogen(Fe(III)) reductase, no gene assigned.
- H2O [cytosol] + Cu+ [cytosol] + ATP [cytosol] -> Cu+ [periplasm] + ADP [cytosol] + Phosphate [cytosol] + H+ [cytosol]. Copper (Cu +1) ABC transporter (periplasm) (EC 3.6.3.54), encoded by copA.
- O2 + 4 Cu+ + 4 H+ -> 2 H2O + 4 Cu2+ in the periplasm. Cuprous Oxidase (Cu+1) (EC 1.16.3), encoded by cueO.
- Cu2+ [periplasm] -> Cu2+ [cytosol]. Copper transport in via permease (no H+), encoded by zupT.
- Cu2+ [cytosol] + H2O [cytosol] + ATP [cytosol] -> Cu2+ [periplasm] + H+ [cytosol] + ADP [cytosol] + Phosphate [cytosol]. Copper (Cu+2) ABC transporter (periplasm) (EC 3.6.3, 3.6.3.4), encoded by zntA.
- Hydrogen cyanide + Thiosulfate -> Sulfite + Thiocyanate + H+ in the periplasm. Cyanide sulfurtransferase (periplasmic) (EC 2.8.1.1), encoded by pspE.
- O2 + Isethionic acid + Reduced FMN -> H2O + Sulfite + FMN + H+ + Glycolaldehyde in the cytosol. FMNH2-dependent monooxygenase (EC 1.14.14.5), encoded by ssuD.
- O2 + Methanesulfonate + Reduced FMN -> H2O + Sulfite + Formaldehyde + FMN + H+ in the cytosol. FMNH2-dependent monooxygenase (methanesulfonate) (EC 1.14.14.34, 1.14.14.5, 1.14.14.), encoded by ssuD.
- O2 + Ethanesulfonate + Reduced FMN -> H2O + Acetaldehyde + Sulfite + FMN + H+ in the cytosol. FMNH2-dependent monooxygenase (ethanesulfonate), encoded by ssuD.
- O2 + Butanesulfonate + Reduced FMN -> H2O + Butanal + Sulfite + FMN + H+ in the cytosol. FMNH2-dependent monooxygenase (butanesulfonate) (EC 1.14.14.5), encoded by ssuD.
- O2 + Reduced FMN + Sulfoacetate -> Sulfite + H2O + Glyoxylate + H+ + FMN in the cytosol. FMNH2-dependent monooxygenase (sulfoacetate), encoded by ssuD.
- H2O [cytosol] + ATP [cytosol] + Fe(III)dicitrate [periplasm] -> 2 Citrate [cytosol] + Fe3+ [cytosol] + H+ [cytosol] + ADP [cytosol] + Phosphate [cytosol]. Iron transport from ferric-dicitrate via ABC system (periplasm), encoded by fecB and fecC and fecD and fecE.
- H2O [cytosol] + ATP [cytosol] + Ferric 2,3-dihydroxybenzoylserine [periplasm] -> Ferric 2,3-dihydroxybenzoylserine [cytosol] + ADP [cytosol] + H+ [cytosol] + Phosphate [cytosol]. Ferric 2,3-dihydroxybenzoylserine transport via ABC system (periplasm), encoded by fepB and fepC and fepD and fepG.
- Ferric 2,3-dihydroxybenzoylserine -> Fe3+ + 2,3-dihydroxybenzoylserine in the cytosol. Release of Fe(III) from ferric 2,3-dihydroxybenzoylserine, no gene assigned.
- Fe(III)hydroxamate [periplasm] + ATP [cytosol] + H2O [cytosol] -> Fe(III)hydroxamate [cytosol] + H+ [cytosol] + ADP [cytosol] + Phosphate [cytosol]. Ferric-dicitrate transport via ABC system (periplasm), encoded by fhuB and fhuC and fhuD.
- 2 Fe(III)hydroxamate + FADH2 -> 2 Fe2+ + 2 Fe(III)hydoxamate, unloaded + 2 H+ + FAD in the cytosol. Fe(III)hydroxamate reductase, no gene assigned.
- Fe(III)hydoxamate, unloaded [cytosol] + H+ [periplasm] -> Fe(III)hydoxamate, unloaded [periplasm] + H+ [cytosol]. Fe(III)hydroxamate unloaded secretion, no gene assigned.
- Fe(III)hydoxamate, unloaded [periplasm] + H+ [periplasm] -> Fe(III)hydoxamate, unloaded [extracellular space] + H+ [cytosol]. Fe(III)hydroxamate unloaded secretion (extracellular), no gene assigned.
- Fe3+ + Fe(III)hydoxamate, unloaded -> Fe(III)hydroxamate in the extracellular space. Fe(III) hydroxamate Fe-loading reaction (spontaneaous), spontaneous (no gene).
- Reduced FMN + 2 Fe(III)hydroxamate -> 2 Fe2+ + 2 Fe(III)hydoxamate, unloaded + FMN + 2 H+ in the cytosol. Fe(III)hydroxamate reductase, no gene assigned.
- Reduced riboflavin + 2 Fe(III)hydroxamate -> 2 Fe2+ + 2 Fe(III)hydoxamate, unloaded + 2 H+ + Riboflavin in the cytosol. Fe(III)hydroxamate reductase, no gene assigned.
- H2O [cytosol] + ATP [cytosol] + Ferrichrome [periplasm] -> Ferrichrome [cytosol] + H+ [cytosol] + ADP [cytosol] + Phosphate [cytosol]. Ferrichrome transport via ABC system (periplasm) (EC 3.6.3.34), encoded by fhuB and fhuC and fhuD.
- 2 Ferrichrome + FADH2 -> 2 Fe2+ + 2 H+ + FAD + 2 Ferrichrome minus Fe(III) in the cytosol. Ferrichrome reductase, no gene assigned.
- H+ [periplasm] + Ferrichrome minus Fe(III) [cytosol] -> H+ [cytosol] + Ferrichrome minus Fe(III) [periplasm]. Ferrichrome (minus Fe) secretion (to periplasm), no gene assigned.
- H+ [periplasm] + Ferrichrome minus Fe(III) [periplasm] -> Ferrichrome minus Fe(III) [extracellular space] + H+ [cytosol]. Ferrichrome (minus Fe) secretion (to extracellular), no gene assigned.
- Ferrichrome minus Fe(III) + Fe3+ -> Ferrichrome in the extracellular space. Ferrichrome Fe(III)-loading reaction (spontaneous), spontaneous (no gene).
- 2 Ferrichrome + Reduced FMN -> 2 Fe2+ + FMN + 2 H+ + 2 Ferrichrome minus Fe(III) in the cytosol. Ferrichrome reductase, no gene assigned.
- Reduced riboflavin + 2 Ferrichrome -> 2 Fe2+ + 2 Ferrichrome minus Fe(III) + 2 H+ + Riboflavin in the cytosol. Ferrichrome reductase, no gene assigned.
- H2O [cytosol] + ATP [cytosol] + Fe-enterobactin [periplasm] -> H+ [cytosol] + ADP [cytosol] + Phosphate [cytosol] + Fe-enterobactin [cytosol]. Fe-enterobactin transport via ABC system (periplasm) (EC 3.6.3.34), encoded by fepB and fepC and fepD and fepG.
- 3 H2O + Fe-enterobactin -> Fe3+ + 3 H+ + 3 2,3-dihydroxybenzoylserine in the cytosol. Enterochelin Esterase (Fe containing), encoded by fes.
- FADH2 + 2 Fe-enterobactin -> 2 Fe2+ + 2 H+ + FAD + 2 Enterochelin in the cytosol. Fe-enterobactin reduction (Fe(III)-unloading), no gene assigned.
- 3 H2O + Enterochelin -> 3 2,3-dihydroxybenzoylserine + 3 H+ in the cytosol. Enterochelin Esterase (EC 3.1.1), encoded by fes.
- Reduced FMN + 2 Fe-enterobactin -> 2 Fe2+ + FMN + 2 H+ + 2 Enterochelin in the cytosol. Fe-enterobactin reduction (Fe(III)-unloading), no gene assigned.
- Reduced riboflavin + 2 Fe-enterobactin -> 2 Fe2+ + 2 H+ + Riboflavin + 2 Enterochelin in the cytosol. Fe-enterobactin reduction (Fe(III)-unloading), no gene assigned.
- Enterochelin [periplasm] + H+ [periplasm] -> Enterochelin [extracellular space] + H+ [cytosol]. Enterochelin transport (secretion periplasm), encoded by tolC.
- Enterochelin + Fe3+ -> Fe-enterobactin in the extracellular space. Enterobactin Fe(III) binding (spontaneous), spontaneous (no gene).
- H2O [cytosol] + ATP [cytosol] + Ferroxamine [periplasm] -> Ferroxamine [cytosol] + H+ [cytosol] + ADP [cytosol] + Phosphate [cytosol]. Ferroxamine transport via ABC system (periplasm), encoded by fhuB and fhuC and fhuD.
- 2 Ferroxamine + FADH2 -> 2 Fe2+ + 2 H+ + 2 Ferroxamine minus Fe(3) + FAD in the cytosol. Ferroxamine reductase, encoded by fhuF.
- Ferroxamine minus Fe(3) [cytosol] + H+ [periplasm] -> Ferroxamine minus Fe(3) [periplasm] + H+ [cytosol]. Ferroxamine (minus Fe3) secretion (to periplasm), no gene assigned.
- Ferroxamine minus Fe(3) [periplasm] + H+ [periplasm] -> H+ [cytosol] + Ferroxamine minus Fe(3) [extracellular space]. Ferroxamine (minus Fe3) secretion (to extracellular), no gene assigned.
- Ferroxamine minus Fe(3) + Fe3+ -> Ferroxamine in the extracellular space. Ferroxamine Fe3-loading reaction (spontaneous), spontaneous (no gene).
- 2 Ferroxamine + Reduced FMN -> 2 Fe2+ + FMN + 2 H+ + 2 Ferroxamine minus Fe(3) in the cytosol. Ferroxamine reductase, encoded by fhuF.
- Reduced riboflavin + 2 Ferroxamine -> 2 Fe2+ + 2 H+ + 2 Ferroxamine minus Fe(3) + Riboflavin in the cytosol. Ferroxamine reductase, encoded by fhuF.
- Hydrogen sulfide + 2 O2 -> Sulfate + 2 H+ in the cytosol. Hydrogen sulfide oxidation, no gene assigned.
- H2O [cytosol] + ATP [cytosol] + Hg2+ [cytosol] -> Hg2+ [periplasm] + H+ [cytosol] + ADP [cytosol] + Phosphate [cytosol]. Mercury (Hg+2) ABC transporter (periplasm), encoded by zntA.
- Hg2+ [cytosol] + H+ [periplasm] -> Hg2+ [periplasm] + H+ [cytosol]. Mercury (Hg+2) transport out via proton antiport (periplasm), encoded by fieF.
- Magnesium [periplasm] + 2 H+ [cytosol] <-> 2 H+ [periplasm] + Magnesium [cytosol]. Magnesium (Mg+2) transport in/out via proton antiport (periplasm), no gene assigned.
- Magnesium [periplasm] -> Magnesium [cytosol]. Magnesium (+2) transport in via diffusion, encoded by corA.
- H2O [cytosol] + ATP [cytosol] + Magnesium [periplasm] -> H+ [cytosol] + ADP [cytosol] + Phosphate [cytosol] + Magnesium [cytosol]. Magnesium (Mg+2) ABC transporter (ubtake, periplasm) (EC 3.6.3.2), encoded by mgtA.
- H2O [cytosol] + ATP [cytosol] + Molybdate [periplasm] -> Molybdate [cytosol] + H+ [cytosol] + ADP [cytosol] + Phosphate [cytosol]. Molybdate transport via ABC system (periplasm) (EC 3.6.3.29), encoded by (modA and modB and modC) or (cysA and cysU and cysW and sbp) or (cysA and cysP and cysU and cysW).
- Nitrous oxide [periplasm] <-> Nitrous oxide [cytosol]. Nitrious oxide transport (diffusion), spontaneous (no gene).
- 2 Sodium [cytosol] + 3 H+ [periplasm] -> 2 Sodium [periplasm] + 3 H+ [cytosol]. Sodium proton antiporter (H:NA is 1.5) (periplasm), encoded by nhaB.
- Sodium [cytosol] + 2 H+ [periplasm] -> Sodium [periplasm] + 2 H+ [cytosol]. Sodium proton antiporter (H:NA is 2) (periplasm), encoded by nhaA.
- Sodium [cytosol] + H+ [periplasm] -> Sodium [periplasm] + H+ [cytosol]. Sodium transport out via proton antiport (cytoplasm to periplasm), encoded by mdfA or chaA.
- Ammonium [periplasm] <-> Ammonium [cytosol]. Ammonia reversible transport (periplasm), encoded by amtB (can also be spontaneous).
- Nitric oxide [periplasm] <-> Nitric oxide [cytosol]. NO transport (diffusion), spontaneous (no gene).
- O2 [periplasm] <-> O2 [cytosol]. O2 transport via diffusion (periplasm), spontaneous (no gene).
- Phosphate [periplasm] + H+ [periplasm] <-> Phosphate [cytosol] + H+ [cytosol]. Phosphate reversible transport via symport (periplasm), encoded by pitB or pitA.
- H2O [cytosol] + ATP [cytosol] + Phosphate [periplasm] -> H+ [cytosol] + ADP [cytosol] + 2 Phosphate [cytosol]. Phosphate transport via ABC system (uptake, periplasm) (EC 3.6.3.27), encoded by pstA and pstB and pstC and pstS.
- Selenate [periplasm] + 2 H+ [periplasm] -> Selenate [cytosol] + 2 H+ [cytosol]. Selenate transport via proton symport (periplasm), encoded by cysA and cysP and cysU and cysW.
- Selenate + Menaquinol 8 -> Menaquinone 8 + H2O + Selenite in the cytosol. Selenate reductase, encoded by ynfE and ynfF and ynfG and ynfH.
- 2 H+ + Selenite + 4 Reduced glutathione -> Selenodiglutathione + 3 H2O + Oxidized glutathione in the cytosol. Selenate glutathione reductase, no gene assigned.
- Selenodiglutathione + NADPH + H+ -> NADP+ + Glutathiolselenolate + Reduced glutathione in the cytosol. Selenate glutathione reductase II, no gene assigned.
- Glutathiolselenolate + NADPH -> Selenide + NADP+ + Reduced glutathione in the cytosol. Selenate glutathione reductase III, no gene assigned.
- Arsenate + 2 Reduced glutathione -> H2O + Arsenite + Oxidized glutathione in the cytosol. Arsenate reductase (EC 1.20.4.1), encoded by arsC and grxB.
- Selenite [periplasm] + H+ [periplasm] -> Selenite [cytosol] + H+ [cytosol]. Selenite transport via proton symport (periplasm), encoded by cysA and cysP and cysU and cysW.
- Sulfur dioxide [periplasm] <-> Sulfur dioxide [cytosol]. SO2 transport via diffusion (periplasm), spontaneous (no gene).
- Sulfate [periplasm] + H+ [periplasm] -> Sulfate [cytosol] + H+ [cytosol]. Sulfate transport in via proton symport (periplasm to cytoplasm), encoded by dauA.
- H2O [cytosol] + ATP [cytosol] + Sulfate [periplasm] -> Sulfate [cytosol] + H+ [cytosol] + ADP [cytosol] + Phosphate [cytosol]. Sulfate transport via ABC system (periplasm) (EC 3.6.3.25), encoded by (cysA and cysP and cysU and cysW) or (modA and modB and modC) or (cysA and cysU and cysW and sbp).
- H2O [cytosol] + ATP [cytosol] + Thiosulfate [periplasm] -> H+ [cytosol] + ADP [cytosol] + Phosphate [cytosol] + Thiosulfate [cytosol]. Thiosulfate transport via ABC system (periplasm) (EC 3.6.3.25), encoded by (cysA and cysP and cysU and cysW) or (cysA and cysU and cysW and sbp).
- H2O [cytosol] + ATP [cytosol] + Tungstate [periplasm] -> Tungstate [cytosol] + H+ [cytosol] + ADP [cytosol] + Phosphate [cytosol]. Tungstate transport via ABC system (periplasm) (EC 3.6.3.55), encoded by modA and modB and modC.
- H2O [cytosol] + ATP [cytosol] + Cadmium [cytosol] -> Cadmium [periplasm] + ADP [cytosol] + Phosphate [cytosol] + H+ [cytosol]. Cadmium (Cd+2) ABC transporter (periplasm) (EC 3.6.3.3, 3.6.3.46), encoded by zntA.
- Cadmium [periplasm] -> Cadmium [cytosol]. Cadmium (+2) transport in via permease (no H+), encoded by zupT.
- Cadmium [cytosol] + H+ [periplasm] -> Cadmium [periplasm] + H+ [cytosol]. Cadmium (Cd+2) transport out via proton antiport (periplasm), encoded by fieF or zitB.
- H2O [cytosol] + ATP [cytosol] + Co2+ [cytosol] -> Co2+ [periplasm] + ADP [cytosol] + Phosphate [cytosol] + H+ [cytosol]. Cobalt (Co+2) ABC transporter (periplasm), encoded by zntA.
- Co2+ [periplasm] -> Co2+ [cytosol]. Cobalt transport in via permease (no H+), encoded by zupT or corA.
- Co2+ [cytosol] + H+ [periplasm] -> H+ [cytosol] + Co2+ [periplasm]. Cobalt (Co+2) transport out via proton antiport (periplasm), encoded by zitB or fieF.
- H2O [cytosol] + ATP [cytosol] + Potassium [periplasm] -> H+ [cytosol] + ADP [cytosol] + Potassium [cytosol] + Phosphate [cytosol]. Potassium ABC transporter (periplasm) (EC 3.6.3.10, 3.6.3.12), encoded by (kdpA and kdpB and kdpC) or (kdpA and kdpB and kdpC and kdpF).
- Potassium [cytosol] + H+ [periplasm] -> Potassium [periplasm] + H+ [cytosol]. Potassium transport out via proton antiport (periplasm), encoded by chaA or mdfA or kefB or kefC.
- Potassium [periplasm] + H+ [periplasm] -> Potassium [cytosol] + H+ [cytosol]. Potassium transport in via proton symport (periplasm), encoded by (sapD and trkA and trkH) or kch or (sapD and trkA and trkG) or kup.
- Mn2+ [cytosol] + H+ [periplasm] -> Mn2+ [periplasm] + H+ [cytosol]. Manganese (Mn+2) transport out via proton antiport (periplasm), encoded by fieF or zitB.
- Mn2+ [periplasm] -> Mn2+ [cytosol]. Manganese transport in via permease (no H+), encoded by zupT.
- H2O [cytosol] + ATP [cytosol] + Nickel [cytosol] -> H+ [cytosol] + ADP [cytosol] + Phosphate [cytosol] + Nickel [periplasm]. Nickle (Ni+2) ABC transporter (periplasm) (EC 3.6.3.24), encoded by zntA.
- Nickel [periplasm] -> Nickel [cytosol]. Nickel (+2) transport in via permease (no H+), encoded by corA.
- Nickel [cytosol] + H+ [periplasm] -> H+ [cytosol] + Nickel [periplasm]. Nickle (Ni+2) transport out via proton antiport (periplasm), encoded by fieF or zitB.
- H2O [cytosol] + ATP [cytosol] + Nickel [periplasm] -> Nickel [cytosol] + H+ [cytosol] + ADP [cytosol] + Phosphate [cytosol]. Nickel transport via ABC system (uptake, periplasm) (EC 3.6.3.24), encoded by (nikA and nikB and nikC and nikD and nikE) or mgtA.
- H+ [periplasm] + Nitrite [periplasm] <-> Nitrite [cytosol] + H+ [cytosol]. Nitrite transport in via proton symport, reversible (periplasm), encoded by nirC or narK.
- Nitrate [periplasm] + Nitrite [cytosol] -> Nitrite [periplasm] + Nitrate [cytosol]. Nitrate transport in via nitrite antiport (periplasm), encoded by narK or narU.
- H2O [cytosol] + ATP [cytosol] + Zinc [cytosol] -> Zinc [periplasm] + H+ [cytosol] + ADP [cytosol] + Phosphate [cytosol]. Zinc (Zn+2) ABC transporter, efflux (periplasm) (EC 3.6.3.5), encoded by zntA.
- Zinc [periplasm] -> Zinc [cytosol]. Zinc transport in via permease (no H+), encoded by zupT.
- H+ [periplasm] + Zinc [cytosol] -> H+ [cytosol] + Zinc [periplasm]. Zinc (Zn+2) transport out via proton antiport (periplasm), encoded by fieF or zitB.
- H2O [cytosol] + ATP [cytosol] + Zinc [periplasm] -> H+ [cytosol] + ADP [cytosol] + Phosphate [cytosol] + Zinc [cytosol]. Zinc (Zn+2) transport via ABC system (periplasm) (EC 3.6.3.5), encoded by znuA and znuB and znuC.

Genes: cusC, cusF, cusB, cusA, arsC, grxB, chaA, yrbG, zntA, fieF, zitB, zupT, clcA, clcB, corA, cueO, copA, pspE, fes, ssuD, feoB, mntH, fecB, fecC, fecD, fecE, fepB, fepC, fepD, fepG, fhuB, fhuC, fhuD, tolC, fhuF, kdpA, kdpB, kdpC, kdpF, sapD, trkA, trkH, kch, trkG, kup, mdfA, kefB, kefC, mgtA, modA, modB, modC, cysA, cysU, cysW, sbp, cysP, nhaB, nhaA, amtB, nikA, nikB, nikC, nikD, nikE, nirC, narK, narU, pitB, pitA, pstA, pstB, pstC, pstS, ynfE, ynfF, ynfG, ynfH, dauA, znuA, znuB, znuC